One subsystem of SGB_006 (petemeng/metagenomics-best-practices), a genome-scale metabolic model of an organism or community that the file does not name: 36 reactions and 10 genes.

reaction | equation | compartment | EC | gene rule | PMID
pyruvate:thiamin diphosphate acetaldehydetransferase (decarboxylating) | H+ + Pyruvate + TPP → CO2 + 2-Hydroxyethyl-ThPP | cytosol | 1.2.4.1 | (SGB_006__k141_16279_8 or SGB_006__k141_52449_2) and (SGB_006__k141_17799_2 or SGB_006__k141_53500_1) | -
Butanoate:CoA ligase (AMP-forming) | ATP + CoA + Butyrate → PPi + H+ + AMP + Butyryl-CoA | cytosol | 6.2.1.2, 6.2.1.3 | SGB_006__k141_14574_10 or SGB_006__k141_26827_2 or SGB_006__k141_30010_7 or SGB_006__k141_45418_13 or SGB_006__k141_46508_5 | -
Palmitate:CoA ligase (AMP-forming) | ATP + CoA + Palmitate → PPi + H+ + AMP + Palmitoyl-CoA | cytosol | 6.2.1.2, 6.2.1.3 | SGB_006__k141_14574_10 or SGB_006__k141_26827_2 or SGB_006__k141_30010_7 or SGB_006__k141_45418_13 or SGB_006__k141_46508_5 | -
FACOAL140(ISO) | ATP + CoA + fa1 → PPi + AMP + fa1coa | cytosol | 6.2.1.2, 6.2.1.3 | SGB_006__k141_14574_10 or SGB_006__k141_26827_2 or SGB_006__k141_30010_7 or SGB_006__k141_45418_13 or SGB_006__k141_46508_5 | -
FACOAL150(anteiso) | ATP + CoA + fa4 → PPi + AMP + fa4coa | cytosol | 6.2.1.2, 6.2.1.3 | SGB_006__k141_14574_10 or SGB_006__k141_26827_2 or SGB_006__k141_30010_7 or SGB_006__k141_45418_13 or SGB_006__k141_46508_5 | -
FACOAL150(ISO) | ATP + CoA + fa3 → PPi + AMP + fa3coa | cytosol | 6.2.1.2, 6.2.1.3 | SGB_006__k141_14574_10 or SGB_006__k141_26827_2 or SGB_006__k141_30010_7 or SGB_006__k141_45418_13 or SGB_006__k141_46508_5 | -
FACOAL160(ISO) | ATP + CoA + fa6 → PPi + AMP + fa6coa | cytosol | 6.2.1.2, 6.2.1.3 | SGB_006__k141_14574_10 or SGB_006__k141_26827_2 or SGB_006__k141_30010_7 or SGB_006__k141_45418_13 or SGB_006__k141_46508_5 | -
FACOAL170(anteiso) | ATP + CoA + fa12 → PPi + AMP + fa12coa | cytosol | 6.2.1.2, 6.2.1.3 | SGB_006__k141_14574_10 or SGB_006__k141_26827_2 or SGB_006__k141_30010_7 or SGB_006__k141_45418_13 or SGB_006__k141_46508_5 | -
FACOAL170(ISO) | ATP + CoA + fa11 → PPi + AMP + fa11coa | cytosol | 6.2.1.2, 6.2.1.3 | SGB_006__k141_14574_10 or SGB_006__k141_26827_2 or SGB_006__k141_30010_7 or SGB_006__k141_45418_13 or SGB_006__k141_46508_5 | -
acyl-coenzyme A ligase | ATP + CoA + Myristic acid → PPi + H+ + AMP + Myristoyl-CoA | cytosol | 6.2.1.2, 6.2.1.3 | SGB_006__k141_14574_10 or SGB_006__k141_26827_2 or SGB_006__k141_30010_7 or SGB_006__k141_45418_13 or SGB_006__k141_46508_5 | -
fatty-acid-CoA ligase (decanoate transport via vectoral Co-A coupling) | ATP [cytosol] + CoA [cytosol] + H+ [extracellular space] + Decanoate [extracellular space] → PPi [cytosol] + 2 H+ [cytosol] + AMP [cytosol] + Decanoyl-CoA [cytosol] | several | 6.2.1.2, 6.2.1.3 | SGB_006__k141_14574_10 or SGB_006__k141_26827_2 or SGB_006__k141_30010_7 or SGB_006__k141_45418_13 or SGB_006__k141_46508_5 | -
fatty-acid-CoA ligase (dodecanoate transport via vectoral Co-A coupling) | ATP [cytosol] + CoA [cytosol] + H+ [extracellular space] + ddca [extracellular space] → PPi [cytosol] + 2 H+ [cytosol] + AMP [cytosol] + Lauroyl-CoA [cytosol] | several | 6.2.1.2, 6.2.1.3 | SGB_006__k141_14574_10 or SGB_006__k141_26827_2 or SGB_006__k141_30010_7 or SGB_006__k141_45418_13 or SGB_006__k141_46508_5 | -
fatty-acid-CoA ligase (tetradecanoate transport via vectoral Co-A coupling) | ATP [cytosol] + CoA [cytosol] + H+ [extracellular space] + Myristic acid [extracellular space] → PPi [cytosol] + 2 H+ [cytosol] + AMP [cytosol] + Myristoyl-CoA [cytosol] | several | 6.2.1.2, 6.2.1.3 | SGB_006__k141_14574_10 or SGB_006__k141_26827_2 or SGB_006__k141_30010_7 or SGB_006__k141_45418_13 or SGB_006__k141_46508_5 | -
fatty-acid-CoA ligase (tetradecenoate transport via vectoral Co-A coupling) | ATP [cytosol] + CoA [cytosol] + H+ [extracellular space] + tetradecenoate [extracellular space] → PPi [cytosol] + H+ [cytosol] + AMP [cytosol] + Tetradecenoyl-CoA [cytosol] | several | 6.2.1.2, 6.2.1.3 | SGB_006__k141_14574_10 or SGB_006__k141_26827_2 or SGB_006__k141_30010_7 or SGB_006__k141_45418_13 or SGB_006__k141_46508_5 | -
fatty-acid-CoA ligase (hexadecanoate transport via vectoral Co-A coupling) | ATP [cytosol] + CoA [cytosol] + H+ [extracellular space] + Palmitate [extracellular space] → PPi [cytosol] + 2 H+ [cytosol] + AMP [cytosol] + Palmitoyl-CoA [cytosol] | several | 6.2.1.2, 6.2.1.3 | SGB_006__k141_14574_10 or SGB_006__k141_26827_2 or SGB_006__k141_30010_7 or SGB_006__k141_45418_13 or SGB_006__k141_46508_5 | -
fatty-acid-CoA ligase (hexadecenoate transport via vectoral Co-A coupling) | ATP [cytosol] + CoA [cytosol] + H+ [extracellular space] + hexadecenoate [extracellular space] → PPi [cytosol] + H+ [cytosol] + AMP [cytosol] + Hexadecenoyl-CoA [cytosol] | several | 6.2.1.2, 6.2.1.3 | SGB_006__k141_14574_10 or SGB_006__k141_26827_2 or SGB_006__k141_30010_7 or SGB_006__k141_45418_13 or SGB_006__k141_46508_5 | -
fatty-acid-CoA ligase (octadecanoate transport via vectoral Co-A coupling) | ATP [cytosol] + CoA [cytosol] + H+ [extracellular space] + ocdca [extracellular space] → PPi [cytosol] + 2 H+ [cytosol] + AMP [cytosol] + strcoa [cytosol] | several | 6.2.1.2, 6.2.1.3 | SGB_006__k141_14574_10 or SGB_006__k141_26827_2 or SGB_006__k141_30010_7 or SGB_006__k141_45418_13 or SGB_006__k141_46508_5 | -
fatty-acid-CoA ligase (octadecenoate transport via vectoral Co-A coupling) | ATP [cytosol] + CoA [cytosol] + H+ [extracellular space] + octadecenoate [extracellular space] → PPi [cytosol] + H+ [cytosol] + AMP [cytosol] + Octadecenoyl-CoA [cytosol] | several | 6.2.1.2, 6.2.1.3 | SGB_006__k141_14574_10 or SGB_006__k141_26827_2 or SGB_006__k141_30010_7 or SGB_006__k141_45418_13 or SGB_006__k141_46508_5 | -
fatty-acid-CoA ligase (hexanoate transport via vectoral Co-A coupling) | ATP [cytosol] + CoA [cytosol] + H+ [extracellular space] + Hexanoate [extracellular space] → PPi [cytosol] + 2 H+ [cytosol] + AMP [cytosol] + Hexanoyl-CoA [cytosol] | several | 6.2.1.2, 6.2.1.3 | SGB_006__k141_14574_10 or SGB_006__k141_26827_2 or SGB_006__k141_30010_7 or SGB_006__k141_45418_13 or SGB_006__k141_46508_5 | -
fatty-acid-CoA ligase (octanoate transport via vectoral Co-A coupling) | ATP [cytosol] + CoA [cytosol] + H+ [extracellular space] + octanoate [extracellular space] → PPi [cytosol] + 2 H+ [cytosol] + AMP [cytosol] + Octanoyl-CoA [cytosol] | several | 6.2.1.2, 6.2.1.3 | SGB_006__k141_14574_10 or SGB_006__k141_26827_2 or SGB_006__k141_30010_7 or SGB_006__k141_45418_13 or SGB_006__k141_46508_5 | -
octanoyl-CoA ligase | ATP + CoA + octanoate → PPi + H+ + AMP + Octanoyl-CoA | cytosol | 6.2.1.2, 6.2.1.3 | SGB_006__k141_14574_10 or SGB_006__k141_26827_2 or SGB_006__k141_30010_7 or SGB_006__k141_45418_13 or SGB_006__k141_46508_5 | -
fatty-acid--CoA ligase (octadecynoate) | ATP + CoA + octadecynoate → PPi + AMP + Octadecynoyl-CoA | cytosol | 6.2.1.2, 6.2.1.3 | SGB_006__k141_14574_10 or SGB_006__k141_26827_2 or SGB_006__k141_30010_7 or SGB_006__k141_45418_13 or SGB_006__k141_46508_5 | -
acyl-coenzyme A ligase | ATP + CoA + ocdca → PPi + H+ + AMP + strcoa | cytosol | 6.2.1.2, 6.2.1.3 | SGB_006__k141_14574_10 or SGB_006__k141_26827_2 or SGB_006__k141_30010_7 or SGB_006__k141_45418_13 or SGB_006__k141_46508_5 | -
acyl-coenzyme A ligase | ATP + CoA + ddca → PPi + H+ + AMP + Lauroyl-CoA | cytosol | 6.2.1.2, 6.2.1.3 | SGB_006__k141_14574_10 or SGB_006__k141_26827_2 or SGB_006__k141_30010_7 or SGB_006__k141_45418_13 or SGB_006__k141_46508_5 | -
fatty-acid--CoA ligase (decanoate), peroxisomal | ATP + CoA + Decanoate → PPi + H+ + AMP + Decanoyl-CoA | cytosol | 6.2.1.2, 6.2.1.3 | SGB_006__k141_14574_10 or SGB_006__k141_26827_2 or SGB_006__k141_30010_7 or SGB_006__k141_45418_13 or SGB_006__k141_46508_5 | -
fatty-acid--CoA ligase (Iso-C16:1) | ATP + CoA + Fatty acid (Iso-C16:1) ⇌ PPi + H+ + AMP + Iso-C16:1 CoA | cytosol | 6.2.1.2, 6.2.1.3 | SGB_006__k141_14574_10 or SGB_006__k141_26827_2 or SGB_006__k141_30010_7 or SGB_006__k141_45418_13 or SGB_006__k141_46508_5 | -
fatty-acid--CoA ligase (anteiso-C17:1) | ATP + CoA + Fatty acid (Anteiso-C17:1) ⇌ PPi + H+ + AMP + Anteiso-C17:1 CoA | cytosol | 6.2.1.2, 6.2.1.3 | SGB_006__k141_14574_10 or SGB_006__k141_26827_2 or SGB_006__k141_30010_7 or SGB_006__k141_45418_13 or SGB_006__k141_46508_5 | -
fatty-acid--CoA ligase (Iso-C17:1) | ATP + CoA + Fatty acid (Iso-C17:1) ⇌ PPi + H+ + AMP + Iso-C17:1 CoA | cytosol | 6.2.1.2, 6.2.1.3 | SGB_006__k141_14574_10 or SGB_006__k141_26827_2 or SGB_006__k141_30010_7 or SGB_006__k141_45418_13 or SGB_006__k141_46508_5 | -
fatty-acid--CoA ligase (Iso-C14:0) | ATP + CoA + fa1 → PPi + AMP + Iso-C14:0 CoA | cytosol | 6.2.1.2, 6.2.1.3 | SGB_006__k141_14574_10 or SGB_006__k141_26827_2 or SGB_006__k141_30010_7 or SGB_006__k141_45418_13 or SGB_006__k141_46508_5 | -
fatty-acid--CoA ligase (anteiso-C15:0) | ATP + CoA + fa4 → PPi + AMP + Anteiso-C15:0 CoA | cytosol | 6.2.1.2, 6.2.1.3 | SGB_006__k141_14574_10 or SGB_006__k141_26827_2 or SGB_006__k141_30010_7 or SGB_006__k141_45418_13 or SGB_006__k141_46508_5 | -
fatty-acid--CoA ligase (Iso-C15:0) | ATP + CoA + fa3 → PPi + AMP + Iso-C15:0 CoA | cytosol | 6.2.1.2, 6.2.1.3 | SGB_006__k141_14574_10 or SGB_006__k141_26827_2 or SGB_006__k141_30010_7 or SGB_006__k141_45418_13 or SGB_006__k141_46508_5 | -
fatty-acid--CoA ligase (Iso-C16:0) | ATP + CoA + fa6 → PPi + AMP + Iso-C16:0 CoA | cytosol | 6.2.1.2, 6.2.1.3 | SGB_006__k141_14574_10 or SGB_006__k141_26827_2 or SGB_006__k141_30010_7 or SGB_006__k141_45418_13 or SGB_006__k141_46508_5 | -
fatty-acid--CoA ligase (Iso-C17:0) | ATP + CoA + fa11 → PPi + AMP + Iso-C17:0 CoA | cytosol | 6.2.1.2, 6.2.1.3 | SGB_006__k141_14574_10 or SGB_006__k141_26827_2 or SGB_006__k141_30010_7 or SGB_006__k141_45418_13 or SGB_006__k141_46508_5 | -
acyl coa transferase (c18:1(c9)) | ATP + CoA + Oleate → PPi + H+ + AMP + cis-octadec-9-enoyl-coa | cytosol | 6.2.1.2, 6.2.1.3 | SGB_006__k141_14574_10 or SGB_006__k141_26827_2 or SGB_006__k141_30010_7 or SGB_006__k141_45418_13 or SGB_006__k141_46508_5 | -
4-Methyl-2-oxopentanoate decarboxylase | H+ + 4MOP → CO2 + 3-Methylbutanal | cytosol | 4.1.1.72 | - | -
ethanol:quinone oxidoreductase | Ethanol + Q → Acetaldehyde + QH2 | cytosol | 1.1.5.5 | SGB_006__k141_41510_1 | -

Subsystem: long chain fatty acid ester synthesis (engineered)